A KEGG organism pathway
Organism: Helicobacter pylori 908 (Prokaryotes > Bacteria > Campylobacterota > Helicobacter)
Projected from a reference pathway through KEGG orthologs, so not all of it need apply to this organism.

Genes
  cysE (hp908_1211): Serine acetyl transferase [K00640; EC 2.3.1.30]

This pathway is Exopolysaccharide biosynthesis - Helicobacter pylori 908.
KEGG pathway hpi00543
Class: Metabolism > Glycan biosynthesis and metabolism
